# De Novo Triacylglycerol Biosynthesis TG(24:0/20:2(11Z,14Z)/24:0) (SMP0037016, PW037918)

Organism: Homo sapiens
Category: Metabolic

## Summary
A triglyceride (TG, triacylglycerol, TAG, or triacylglyceride) is an ester derived from glycerol and three fatty acids. Triglycerides are the main constituents of body fat in humans and other animals, as well as vegetable fat. They are also present in the blood to enable the bidirectional transference of adipose fat and blood glucose from the liver, and are a major component of human skin oils. (Wikipedia) De novo biosynthesis of triglycerides is also known as the phosphatidic acid pathway, and it is mainly associated with the liver and adipose tissue. All membrane-localized enzymes are coloured dark green in the image. First, dihydroxyacetone phosphate (or glycerone phosphate) from glycolysis is used by the cytosolic enzyme glycerol-3-phosphate dehydrogenase [NAD(+)] to synthesize sn-glycerol 3-phosphate. Second, the mitochondrial outer membrane enzyme glycerol-3-phosphate acyltransferase esterifies an acyl-group to the sn-1 position of sn-glycerol 3-phosphate to form 1-acyl-sn-glycerol 3-phosphate (lysophosphatidic acid or LPA). The next three steps are localized to the endoplasmic reticulum membrane. The enzyme 1-acyl-sn-glycerol-3-phosphate acyltransferase converts LPA into phosphatidic acid (1,2-diacyl-sn-glycerol 3-phosphate) by esterifying an acyl-group to the sn-2 position of the glycerol backbone. Next, magnesium-dependent phosphatidate phosphatase catalyzes the conversion of phosphatidic acid into diacylglycerol. Last, the enzyme diacylglycerol O-acyltransferase synthesizes triacylglycerol from diacylglycerol and a fatty acyl-CoA.

## Proteins
Glycerol-3-phosphate acyltransferase 1, mitochondrial (GPAM, Q9HCL2); Glycerol-3-phosphate dehydrogenase [NAD(+)], cytoplasmic (GPD1, P21695); 1-acyl-sn-glycerol-3-phosphate acyltransferase alpha (AGPAT1, Q99943); Diacylglycerol O-acyltransferase 1 (DGAT1, O75907); Phosphatidate phosphatase LPIN1 (LPIN1, Q14693)

## Metabolites
Coenzyme A; DG(24:0/20:2(11Z,14Z)/0:0); Dihydroxyacetone phosphate; Eicosadienoyl-CoA; Glycerol 3-phosphate; Hydrogen Ion; LPA(24:0/0:0); NAD; NADH; PA(24:0/20:2(11Z,14Z)); Phosphate; TG(24:0/20:2(11Z,14Z)/24:0); Tetracosanoyl-CoA; Water

## Reactions and transport
1. NADH + Dihydroxyacetone phosphate + Hydrogen Ion => NAD + Glycerol 3-phosphate; enzyme: Glycerol-3-phosphate dehydrogenase [NAD(+)], cytoplasmic (GPD1)
2. Tetracosanoyl-CoA + Glycerol 3-phosphate => Coenzyme A + LPA(24:0/0:0); enzyme: Glycerol-3-phosphate acyltransferase 1, mitochondrial (GPAM)
3. LPA(24:0/0:0) + Eicosadienoyl-CoA => Coenzyme A + PA(24:0/20:2(11Z,14Z)); enzyme: 1-acyl-sn-glycerol-3-phosphate acyltransferase alpha (AGPAT1)
4. Water + PA(24:0/20:2(11Z,14Z)) => Phosphate + DG(24:0/20:2(11Z,14Z)/0:0); enzyme: Phosphatidate phosphatase LPIN1 (LPIN1)
5. Tetracosanoyl-CoA + DG(24:0/20:2(11Z,14Z)/0:0) => Coenzyme A + TG(24:0/20:2(11Z,14Z)/24:0); enzyme: Diacylglycerol O-acyltransferase 1 (DGAT1)

## Linked pathways
Glycolysis via Dihydroxyacetone phosphate

## References
PMID 18238778, PMID 21873652, PMID 16214399, PMID 8944226, PMID 24549054, PMID 7772607, PMID 14702039, PMID 17974005